KBase model GCF_000253015.1: genome-scale metabolic model of Bartonella clarridgeiae 73

The model has 824 reactions, 809 metabolites and 381 genes. Metabolites by compartment: cytosol 753, extracellular space 56.
The model file names no subsystems; reactions are grouped by the subsystem or pathway that their identifiers have in BiGG, VMH, KEGG or MetaCyc, so a group may be only a fragment of its pathway.

Subsystems (reactions, genes):
- Reactions with no subsystem: 185, 135
- Glycerophospholipid metabolism: 89, 10
- Exchange and demand reactions: 57, 0
- Transport: 41, 18
- Fatty acid biosynthesis: 29, 10
- Purine metabolism: 27, 21
- Pyrimidine metabolism: 26, 24
- Porphyrin and chlorophyll metabolism: 20, 5
- Lipopolysaccharide biosynthesis: 18, 8
- Glycolysis / Gluconeogenesis: 14, 13
- Arginine and proline metabolism: 14, 9
- Ubiquinone and other terpenoid-quinone biosynthesis: 14, 6
- Phenylalanine, tyrosine and tryptophan biosynthesis: 14, 1
- Glycine, serine and threonine metabolism: 13, 9
- Terpenoid backbone biosynthesis: 12, 4
- Citrate cycle (TCA cycle): 11, 9
- Pantothenate and CoA biosynthesis: 11, 7
- Alanine, aspartate and glutamate metabolism: 10, 8
- Lipopolysaccharide Biosynthesis / Recycling: 10, 0
- Riboflavin metabolism: 9, 5
- Transport, Inner Membrane: 9, 15
- Folate biosynthesis: 9, 2
- Nicotinate and nicotinamide metabolism: 9, 5
- Histidine metabolism: 8, 2
- Lysine biosynthesis: 8, 5
- Cysteine and methionine metabolism: 8, 2
- Peptidoglycan biosynthesis: 7, 3
- Thiamine metabolism: 7, 5
- Vitamin B6 metabolism: 6, 4
- One carbon pool by folate: 6, 3
- Pentose phosphate pathway: 6, 6
- Oxidative Phosphorylation: 5, 10
- Valine, leucine and isoleucine biosynthesis: 5, 1
- Valine, leucine and isoleucine degradation: 5, 1
- Streptomycin biosynthesis: 5, 1
- Amino sugar and nucleotide sugar metabolism: 5, 4
- Glutathione metabolism: 4, 6
- Cofactor and Prosthetic Group Biosynthesis: 4, 4
- Inorganic Ion Transport and Metabolism: 4, 7
- Glyoxylate and dicarboxylate metabolism: 4, 2
- Pyruvate metabolism: 4, 4
- Carotenoid biosynthesis: 3, 1
- D-Glutamine and D-glutamate metabolism: 3, 3
- Naphthalene degradation: 3, 1
- beta-Alanine metabolism: 3, 2
- glycerol-3-phosphate to cytochrome bo oxidase electron transfer: 2, 1
- Inositol phosphate metabolism: 2, 1
- Methane metabolism: 2, 2
- Carbon fixation in photosynthetic organisms: 2, 2
- superpathway of chorismate metabolism: 2, 1
- Citric Acid Cycle: 2, 4
- D-Alanine metabolism: 2, 1
- Glycerolipid metabolism: 2, 2
- Fatty acid synthesis: 2, 0
- Lipid A-core biosynthesis (E. coli K-12): 2, 0
- Aminobenzoate degradation: 2, 0
- Caffeine metabolism: 2, 0
- Valine, leucine, and isoleucine metabolism: 2, 0
- superpathway of (Kdo)2-lipid A biosynthesis: 1, 1
- (aminomethyl)phosphonate degradation: 1, 1
- Polycyclic aromatic hydrocarbon degradation: 1, 1
- Transport, Vacuolar: 1, 0
- Purine and Pyrimidine Biosynthesis: 1, 1
- superpathway of phospholipid biosynthesis I (bacteria): 1, 2
- Peptidoglycan Metabolism: 1, 1
- Pentose and glucuronate interconversions: 1, 1
- superoxide radicals degradation: 1, 1
- Lysine degradation: 1, 0
- Nitrogen metabolism: 1, 1
- Dioxin degradation: 1, 1
- Oxidoreduction of electron transfer metabolites: 1, 14
- ATP biosynthesis: 1, 6
- aerobic respiration I (cytochrome c): 1, 4
- Carbon fixation pathways in prokaryotes: 1, 4
- superpathway of cytosolic glycolysis (plants), pyruvate dehydrogenase and TCA cycle: 1, 3
- Channel-type facilitator: 1, 2
- Nucleotide Metabolism: 1, 1
- superpathway of histidine, purine, and pyrimidine biosynthesis: 1, 1
- Transport, Outer Membrane Porin: 1, 1
- Benzoate degradation: 1, 0
- Synthesis and degradation of ketone bodies: 1, 0
- L-isoleucine degradation I: 1, 0
- Lipids: 1, 0
- Chloroalkane and chloroalkene degradation: 1, 0
- Threonine and Lysine Metabolism: 1, 0
- Fatty Acid Degradation: 1, 0
- Biosynthesis of vancomycin group antibiotics: 1, 0
- Teichoic acid biosynthesis: 1, 0
- Transport, extracellular: 1, 0
- L-lysine biosynthesis I: 1, 0
- Phenylalanine metabolism: 1, 0
- Fatty Acid Metabolism: 1, 0

Biomass reaction GramNegativeBiomass auto biomass: 35.5403 H2O + 40.1102 ATP + 0.00309647 NAD + 0.00309647 NADP + 0.00309647 CoA + 0.00309647 FAD + 0.00309647 Pyridoxal phosphate + 0.00309647 S-Adenosyl-L-methionine + 0.219088 L-Glutamate + 0.00309647 Heme + 0.00309647 Mn2+ + 0.50987 Glycine + 0.00309647 Zn2+ + 0.427934 L-Alanine + 0.135407 GTP + 0.285438 L-Lysine + 0.200831 L-Aspartate + 0.00309647 GSH + 0.00309647 Sulfate + 0.246697 L-Arginine + 0.0841036 CTP + 0.219088 L-Glutamine + 0.179456 L-Serine + 0.00309647 TPP + 0.00309647 Cu2+ + 0.127801 L-Methionine + 0.0908319 UTP + 0.00309647 Ca2+ + 0.0472019 L-Tryptophan + 0.154519 L-Phenylalanine + 0.120677 L-Tyrosine + 0.0761465 L-Cysteine + 0.00309647 Tetrahydrofolate + 0.00309647 Cl- + 0.375389 L-Leucine + 0.0206056 dATP + 0.00309647 Putrescine + 0.0792636 L-Histidine + 0.184355 L-Proline + 0.200831 L-Asparagine + 0.00309647 Co2+ + 0.352233 L-Valine + 0.211073 L-Threonine + 0.00309647 Calomide + 0.00309647 10-Formyltetrahydrofolate + 0.00309647 K+ + 0.00309647 Riboflavin + 0.0114405 dGTP + 0.00309647 Mg + 0.00309647 Spermidine + 0.241799 L-Isoleucine + 0.00309647 5-Methyltetrahydrofolate + 0.0114405 dCTP + 0.0206056 TTP + 0.00309647 Siroheme + 0.0250106 Bactoprenyl diphosphate + 0.00309647 Fe2+ + 0.00309647 fe3 + 0.00309647 ACP + 0.00309647 2-Demethylmenaquinone 8 + 0.0250106 core oligosaccharide lipid A + 0.00309647 Menaquinone 8 + 0.010648 phosphatidylethanolamine dioctadecanoyl + 0.010648 Phosphatidylglycerol dioctadecanoyl + 0.00309647 Ubiquinone-8 + 0.0250106 Peptidoglycan polymer (n subunits) + 0.010648 Diisoheptadecanoylphosphatidylethanolamine + 0.010648 Dianteisoheptadecanoylphosphatidylethanolamine + 0.010648 Diisoheptadecanoylphosphatidylglycerol + 0.010648 Dianteisoheptadecanoylphosphatidylglycerol + 0.010648 Stearoylcardiolipin (B. subtilis) + 0.010648 Isoheptadecanoylcardiolipin (B. subtilis) + 0.010648 Anteisoheptadecanoylcardiolipin (B. subtilis) + Protein biosynthesis + DNA replication + RNA transcription => 40 ADP + 39.9969 Phosphate + 0.48461 PPi + 40 H+ + 0.00309647 Dimethylbenzimidazole + 0.00309647 Cobinamide + Biomass + 0.00309647 apo-ACP + 0.0250106 Peptidoglycan polymer (n-1 subunits)